Glycerolipid metabolism in Anaerostipes caccae (metagenomic species pangenome msp_0200)
Subsystem of Gut microbiome atlas model msp_0200, a genome-scale metabolic model of Anaerostipes caccae (metagenomic species pangenome msp_0200). It holds 13 reactions.
The model file names no subsystems; reactions are grouped by the subsystem or pathway that their identifiers have in BiGG, VMH, KEGG or MetaCyc, so a group may be only a fragment of its pathway.

1. Glycerol:NAD+ oxidoreductase, EC 1.1.1.6
   NADH + H+ + Glycerone -> NAD + Glycerol  (cytosol)

2. ATP:glycerol 3-phosphotransferase, EC 2.7.1.30
   ATP + Glycerol -> ADP + Glycerol-3-phosphate  (cytosol)

3. acyl-CoA:sn-glycerol-3-phosphate 1-O-acyltransferase, EC 2.3.1.15
   Glycerol-3-phosphate + Acyl-CoA -> CoA + 1-Acyl-sn-glycerol 3-phosphate  (cytosol)

4. 1-acylglycerol-3-phosphate O-acyltransferase, EC 2.3.1.51
   1-Acyl-sn-glycerol 3-phosphate + Acyl-CoA -> CoA + 1,2-diacyl-sn-glycerol 3-phosphate  (cytosol)

5. Glycerol:NAD+ oxidoreductase, EC 1.1.1.1, 1.1.1.2, 1.1.1.21, 1.1.1.72
   NADH + H+ + D-Glyceraldehyde -> NAD + Glycerol  (cytosol)

6. Glycerol:NADP+ 2-oxidoreductase, EC 1.1.1.156
   NADPH + H+ + Glycerone -> NADP + Glycerol  (cytosol)

7. Glycerol:NADP+ oxidoreductase, EC 1.1.1.1, 1.1.1.2, 1.1.1.21, 1.1.1.72
   NADPH + H+ + D-Glyceraldehyde -> NADP + Glycerol  (cytosol)

8. Glycerol-ester acylhydrolase, EC 3.1.1.23, 3.1.1.79
   H2O + Glyceride -> Carboxylic acid + H+ + Glycerol  (cytosol)

9. D-Glyceraldehyde:NAD+ oxidoreductase, EC 1.2.1.3
   H2O + NAD + D-Glyceraldehyde -> NADH + 2 H+ + Glycerate  (cytosol)

10. propane-1,3-diol:NAD+ 1-oxidoreductase, EC 1.1.1.202
   NADH + H+ + 3-Hydroxypropanal -> NAD + 1,3-Propanediol  (cytosol)

11. Phosphatidylglycerol:membrane-derived-oligosaccharide-D-glucose, EC 2.7.8.20
   Phosphatidylglycerol + Diglucosyl-diacylglycerol <-> 1,2-Diacyl-sn-glycerol + Glycerophosphoglycoglycerolipid  (cytosol)

12. ATP:1,2-diacylglycerol 3-phosphotransferase, EC 2.7.1.107
   ATP + 1,2-Diacyl-sn-glycerol -> ADP + 1,2-diacyl-sn-glycerol 3-phosphate  (cytosol)

13. Digalactosyl-diacylglycerol galactohydrolase, EC 3.2.1.22
   H2O + DGDG -> Galactose + MGDG  (cytosol)